Cardiolipin Biosynthesis CL(i-16:0/a-17:0/20:0/i-22:0) (PW578691)

Organism: Bos taurus
Category: Metabolic
Propagated by homology from PW375020

Summary
Cardiolipin (CL) is an important component of the inner mitochondrial membrane where it constitutes about 20% of the total lipid composition. It is essential for the optimal function of numerous enzymes that are involved in mitochondrial energy metabolism (Wikipedia). Cardiolipin biosynthesis occurs mainly in the mitochondria, but there also exists an alternative synthesis route for CDP-diacylglycerol that takes place in the endoplasmic reticulum. This second route may supplement this pathway. All membrane-localized enzymes are coloured dark green in the image. First, dihydroxyacetone phosphate (or glycerone phosphate) from glycolysis is used by the cytosolic enzyme glycerol-3-phosphate dehydrogenase [NAD(+)] to synthesize sn-glycerol 3-phosphate. Second, the mitochondrial outer membrane enzyme glycerol-3-phosphate acyltransferase esterifies an acyl-group to the sn-1 position of sn-glycerol 3-phosphate to form 1-acyl-sn-glycerol 3-phosphate (lysophosphatidic acid or LPA). Third, the enzyme 1-acyl-sn-glycerol-3-phosphate acyltransferase converts LPA into phosphatidic acid (PA or 1,2-diacyl-sn-glycerol 3-phosphate) by esterifying an acyl-group to the sn-2 position of the glycerol backbone. PA is then transferred to the inner mitochondrial membrane to continue cardiolipin synthesis. Fourth, magnesium-dependent phosphatidate cytidylyltransferase catalyzes the conversion of PA into CDP-diacylglycerol. Fifth, CDP-diacylglycerol--glycerol-3-phosphate 3-phosphatidyltransferase synthesizes phosphatidylglycerophosphate (PGP). Sixth, phosphatidylglycerophosphatase and protein-tyrosine phosphatase dephosphorylates PGP to form phosphatidylglycerol (PG). Last, cardiolipin synthase catalyzes the synthesis of cardiolipin by transferring a phosphatidyl group from a second CDP-diacylglycerol to PG. It requires a divalent metal cation cofactor.

Proteins
Glycerol-3-phosphate dehydrogenase [NAD(+)], cytoplasmic (GPD1, Q5EA88); Glycerol-3-phosphate dehydrogenase [NAD(+)], cytoplasmic (GPD1, Q2HJE6); Phosphatidate cytidylyltransferase 2 (CDS2, A0JNC1); CDP-diacylglycerol--glycerol-3-phosphate 3-phosphatidyltransferase, mitochondrial (PGS1, Q2KJ28); Glycerol-3-phosphate acyltransferase; 1-Acyl-sn-glycerol-3-phosphate acyltransferase epsilon; Phosphatidylglycerophosphatase and protein-tyrosine phosphatase 1; Cardiolipin synthase

Genes in the diagram
GPAM, AGPAT4, PTPMT1, CRLS1

Metabolites
Anteisoheptadecanoyl-CoA; CDP-DG(i-16:0/a-17:0); Coenzyme A; Cytidine monophosphate; Cytidine triphosphate; Dihydroxyacetone phosphate; Glycerol 3-phosphate; Hydrogen Ion; Isohexadecanoyl-CoA; NAD; NADH; PG(16:0/16:0); Phosphate; Pyrophosphate; Water

Reactions among these elements
1. Dihydroxyacetone phosphate + NADH => Glycerol 3-phosphate + NAD; enzyme: Glycerol-3-phosphate dehydrogenase [NAD(+)], cytoplasmic (GPD1)